KBase model GCF_001514455.1: Exchange and demand reactions
Organism: Serratia fonticola
159 reactions.

Boundary reactions, extracellular space, leaves the system: Gly-Gln; L-Serine; Menaquinone 8; Amylotriose; GLCN; BET; Gly-Cys; D-Alanine; L-Aspartate; GABA; Cytosine; D-Mannitol; Ubiquinone-8; L-methionine R-oxide; Sulfoacetate; Deoxyguanosine; hexanesulfonate; Gly-Met; Taurine; Thymidine; Spermidine; Maltohexaose; L-Cysteate; Inosine; gly-asp-L; Vitamin B12; N-Acetyl-D-glucosamine; CELB; Fumarate; D-Glucarate; Deoxycytidine; Gly-Phe; Ornithine; Thyminose; Glycerol-3-phosphate; Isethionate; Thiamin; D-Methionine; Phenylpropanoate; Sorbitol; Hg2+; Sucrose; Maltose; Nitrite; 2-Demethylmenaquinol 8; MOPS; Ala-His; Adenosine; Uracil; Ursin; Uridine; Cys-Gly; H2S2O3; Menaquinol 8; L-Malate; L-Glutamine; L-Valine; Ala-Gln; Cd2+; Cbl; L-alanylglycine; D-Galacturonate; Ala-Leu; LACT; L-Methionine S-oxide; L-Glutamate; GLUM; L-Histidine; L-Arabinose; Pb; L-Methionine; PAN; Allantoin; Arsenate; CO2; Succinate; Vitamin B12r; L-Arginine; Gly-Tyr; Guanosine; Galactose; ala-L-asp-L; Gly-Leu; methanesulfonate; ala-L-glu-L; L-Lysine; Nitrate; Ferrichrome; gly-glu-L; Cytidine; Deoxyadenosine; met-L-ala-L; Glucuronate; ocdca; D-Mucic acid; L-Tyrosine; Deoxyinosine; Palmitate; L-Tryptophan; Xylose; D-Galactonate; L-Leucine; Ubiquinol-8; 4-Hydroxy-benzylalcohol; D-Ribose; Arsenite; gly-pro-L; Myristic acid; Glycerol; PPi; Putrescine; TRHL; Cadaverine; L-Inositol; L-Proline; 2-keto-3-deoxygluconate; Deoxyuridine; ethanesulfonate; Glycine; Salicin; L-Isoleucine; Dulcose; D-Mannose; L-Phenylalanine; L-Lactate; XAN; 2-Oxoglutarate; Nicotinamide ribonucleotide; HYXN; D-Serine; butanesulfonate; Formate; ala-L-Thr-L; gly-asn-L; Xanthosine; Citrate; D-Fructose; 2-Demethylmenaquinone 8.

Boundary reactions, extracellular space, both ways: Fe2+; Ca2+; O2; H+; Sulfate; Mn2+; Cl-; fe3; K+; Co2+; Phosphate; Cu2+; Zn2+; Mg; D-Glucose; NH3; Na+; H2O.

Boundary reactions, cytosol, leaves the system: Biomass; glycogen(n-1); S-Adenosyl-4-methylthio-2-oxobutanoate.